One subsystem of ecoli (jotech/gapseq), a genome-scale metabolic model of an organism or community that the file does not name: 13 reactions and 4 genes.

1. rxn03391, EC 2.1.1.201
   S-Adenosyl-L-methionine + 2-Hexaprenyl-6-methoxy-1,4-benzoquinone -> H+ + S-Adenosyl-homocysteine + 2-Hexaprenyl-3-methyl-6-methoxy-1,4-benzoquinone  (cytosol)
   Genes: YP_026269.1

2. S-adenosyl-L-methionine:3-(all-trans-octaprenyl)benzene-1,2-diol 2-O-methyltransferase, EC 2.1.1.222
   S-Adenosyl-L-methionine + 2-Octaprenyl-6-hydroxyphenol <-> H+ + S-Adenosyl-homocysteine + 2-Octaprenyl-6-methoxyphenol  (cytosol)
   Genes: NP_416735.1

3. S-adenosyl-L-methionine:2-nonaprenyl-3-methyl-5-hydroxy-6-methoxy-1,4-benzoquinone 3-O-methyltransferase, EC 2.1.1.64
   S-Adenosyl-L-methionine + 3-Demethylubiquinone-9 <-> S-Adenosyl-homocysteine + Ubiquinone-9  (cytosol)
   Genes: NP_416735.1

4. 5-demethylubiquinone-8 methyltransferase, EC 2.1.1.64
   S-Adenosyl-L-methionine + 2-Octaprenyl-3-methyl-5-hydroxy-6-methoxy-1,4-benzoquinol <-> H+ + S-Adenosyl-homocysteine + Ubiquinol-8  (cytosol)
   Genes: NP_416735.1

5. 3-demethylubiquinone-9 3-o-methyltransferase, EC 2.1.1.64
   S-Adenosyl-L-methionine + 2-Octaprenyl-3-methyl-5-hydroxy-6-methoxy-1,4-benzoquinone <-> H+ + S-Adenosyl-homocysteine + Ubiquinone-8  (cytosol)
   Genes: NP_416735.1

6. S-adenosyl-L-methionine:3-polyprenylcatechol 1-O-methyltransferase, EC 2.1.1.222
   S-Adenosyl-L-methionine + 3-Polyprenylcatechol <-> H+ + S-Adenosyl-homocysteine + 2-Polyprenyl-6-methoxyphenol  (cytosol)
   Genes: NP_416735.1

7. R08781, EC 2.1.1.64
   S-Adenosyl-L-methionine + 2-Polyprenyl-3-methyl-5-hydroxy-6-methoxy-1,4-benzoquinone <-> H+ + S-Adenosyl-homocysteine + Q  (cytosol)
   Genes: NP_416735.1

8. rxn03397_c0, EC 2.1.1.201
   S-Adenosyl-L-methionine + 2-Octaprenyl-6-methoxy-1,4-benzoquinone -> H+ + S-Adenosyl-homocysteine + 2-Octaprenyl-3-methyl-6-methoxy-1,4-benzoquinone  (cytosol)
   Genes: YP_026269.1

9. rxn03894, EC 2.5.1.39
   4-Hydroxybenzoate + all-trans-Hexaprenyl diphosphate -> PPi + H+ + 3-Hexaprenyl-4-hydroxybenzoate  (cytosol)
   Genes: NP_418464.1

10. solanesyl-diphosphate:4-hydroxybenzoate nonaprenyltransferase, EC 2.5.1.39
   4-Hydroxybenzoate + Solanesyl diphosphate -> PPi + H+ + Nonaprenyl-4-hydroxybenzoate  (cytosol)
   Genes: NP_418464.1

11. Phenylacrylic acid decarboxylase, EC 4.1.1.98
   H+ + Nonaprenyl-4-hydroxybenzoate -> CO2 + 2-nonaprenylphenol  (cytosol)
   Genes: NP_418285.1

12. 2-Octaprenyl-6-methoxy-benzoquinol methylase, EC 2.1.1.201
   S-Adenosyl-L-methionine + 2-Octaprenyl-6-methoxy-1,4-benzoquinol -> H+ + S-Adenosyl-homocysteine + 2-Octaprenyl3-methyl-6-methoxy- 1,4-benzoquinol  (cytosol)
   Genes: YP_026269.1

13. R08774, EC 2.1.1.201
   S-Adenosyl-L-methionine + 2-Polyprenyl-6-methoxy-1,4-benzoquinone -> H+ + S-Adenosyl-homocysteine + 2-Polyprenyl-3-methyl-6-methoxy-1,4-benzoquinone  (cytosol)
   Genes: YP_026269.1

Genes: YP_026269.1, NP_416735.1, NP_418464.1, NP_418285.1

Subsystem: ubiquinol-9 biosynthesis (prokaryotic)